One subsystem of SRR9220096.asm1 (Gibbons-Lab/2021_microbiome_course_data), a genome-scale metabolic model of an organism or community that the file does not name: 17 reactions and 13 genes.
The model file names no subsystems; reactions are grouped by the subsystem or pathway that their identifiers have in BiGG, VMH, KEGG or MetaCyc, so a group may be only a fragment of its pathway.

1. N-acetylglucosamine kinase, EC 2.7.1.59
   N-Acetyl-D-glucosamine + ATP -> N-Acetyl-D-glucosamine 6-phosphate + ADP + H+  (cytosol)
   Genes: k141_35_11 or k141_59_20

2. L-alanyl-gamma-L-glutamate peptidase, EC 3.4.13.18
   L-alanine-L-glutamate + H2O -> L-Alanine + L-Glutamate  (cytosol)
   Genes: k141_44_46

3. Murein D,D-endopeptidase (murein5px4p) (periplasm)
   H2O + Two disacharide linked murein units, pentapeptide crosslinked tetrapeptide (A2pm->D-ala) (middle of chain) -> Two linked disacharide pentapeptide and tetrapeptide murein units (uncrosslinked, middle of chain)  (periplasm)
   Genes: k141_60_19

4. Murein D,D-endopeptidase (murein4px4px4p) (periplasm)
   H2O + Three disacharide linked murein units (tetrapeptide crosslinked tetrapeptide (A2pm->D-ala) & tetrapeptide corsslinked tetrapeptide (A2pm->D-ala)) (middle of chain) -> Three disacharide linked murein units (tetrapeptide crosslinked tetrapeptide (A2pm->D-ala), one uncrosslinked tetrapaptide) (middle of chain)  (periplasm)
   Genes: k141_60_19

5. Murein lytic transglycosylase (murein4px4p4p) (periplasm)
   Three disacharide linked murein units (tetrapeptide crosslinked tetrapeptide (A2pm->D-ala), one uncrosslinked tetrapaptide) (middle of chain) -> N-Acetyl-D-glucosamine(anhydrous)N-Acetylmuramyl-tetrapeptide + Two disacharide linked murein units, tetrapeptide corsslinked tetrapeptide (A2pm->D-ala) (middle of chain)  (periplasm)
   Genes: k141_59_3

6. N-Acetyl-D-glucosamine(anhydrous)N-Acetylmuramyl-tetrapeptide amidase (periplasm)
   N-Acetyl-D-glucosamine(anhydrous)N-Acetylmuramyl-tetrapeptide + H2O -> L-alanine-D-glutamate-meso-2,6-diaminoheptanedioate-D-alanine + N-Acetyl-D-glucosamine(anhydrous)N-Acetylmuramic acid  (periplasm)

7. Tetrapeptide (LalaDgluMdapDala) transport via ABC system (periplasm)
   L-alanine-D-glutamate-meso-2,6-diaminoheptanedioate-D-alanine [periplasm] + ATP [cytosol] + H2O [cytosol] -> L-alanine-D-glutamate-meso-2,6-diaminoheptanedioate-D-alanine [cytosol] + ADP [cytosol] + H+ [cytosol] + Phosphate [cytosol]
   Genes: k141_30_2 or k141_59_15 or (k141_59_30 and k141_59_31 and k141_59_32 and k141_59_33)

8. UDP-N-acetylmuramate:L-alanyl-gamma-D-glutamyl-meso-diaminopimelate-D-alanine ligase
   L-alanine-D-glutamate-meso-2,6-diaminoheptanedioate-D-alanine + ATP + UDP-N-acetylmuramate -> ADP + H+ + Phosphate + UDP-N-acetylmuramoyl-L-alanyl-D-gamma-glutamyl-meso-2,6-diaminopimelate-D-alanine  (cytosol)
   Genes: k141_44_63 or k141_53_17

9. UDP-N-acetylmuramoyl-L-alanyl-D-gamma-glutamyl-meso-2,6-diaminopimelate-D-alanine L,D-carboxypeptidase
   H2O + UDP-N-acetylmuramoyl-L-alanyl-D-gamma-glutamyl-meso-2,6-diaminopimelate-D-alanine -> D-Alanine + UDP-N-acetylmuramoyl-L-alanyl-D-gamma-glutamyl-meso-2,6-diaminopimelate  (cytosol)

10. Murein D,D-endopeptidase (murein4px4p) (periplasm)
   H2O + Two disacharide linked murein units, tetrapeptide corsslinked tetrapeptide (A2pm->D-ala) (middle of chain) -> Two linked disacharide tetrapeptide murein units (uncrosslinked, middle of chain)  (periplasm)
   Genes: k141_60_19

11. Murein lytic transglycosylase (murein4p4p) (periplasm)
   Two linked disacharide tetrapeptide murein units (uncrosslinked, middle of chain) -> 2 N-Acetyl-D-glucosamine(anhydrous)N-Acetylmuramyl-tetrapeptide  (periplasm)
   Genes: k141_59_3

12. Murein L,D-endopeptidase (murein5px3p) (periplasm)
   H2O + Two disacharide linked murein units, pentapeptide corsslinked tripeptide (A2pm->A2pm) (middle of chain) -> Two linked disacharide pentapeptide and tripeptide murein units (uncrosslinked, middle of chain)  (periplasm)

13. Murein lytic transglycosylase (murein4p3p) (periplasm)
   Two linked disacharide tetrapeptide and tripeptide murein units (uncrosslinked, middle of chain) -> N-Acetyl-D-glucosamine(anhydrous)N-Acetylmuramyl-tripeptide + N-Acetyl-D-glucosamine(anhydrous)N-Acetylmuramyl-tetrapeptide  (periplasm)
   Genes: k141_59_3

14. N-Acetyl-D-glucosamine(anhydrous)N-Acetylmuramyl-tripeptide amidase (periplasm)
   N-Acetyl-D-glucosamine(anhydrous)N-Acetylmuramyl-tripeptide + H2O -> L-alanine-D-glutamate-meso-2,6-diaminoheptanedioate + N-Acetyl-D-glucosamine(anhydrous)N-Acetylmuramic acid  (periplasm)

15. Tripeptide (LalaDgluMdap) transport via ABC system (periplasm)
   L-alanine-D-glutamate-meso-2,6-diaminoheptanedioate [periplasm] + ATP [cytosol] + H2O [cytosol] -> L-alanine-D-glutamate-meso-2,6-diaminoheptanedioate [cytosol] + ADP [cytosol] + H+ [cytosol] + Phosphate [cytosol]
   Genes: k141_30_2 or k141_59_15 or (k141_59_30 and k141_59_31 and k141_59_32 and k141_59_33)

16. UDP-N-acetylmuramate:L-alanyl-gamma-D-glutamyl-meso-diaminopimelate ligase
   L-alanine-D-glutamate-meso-2,6-diaminoheptanedioate + ATP + UDP-N-acetylmuramate -> ADP + H+ + Phosphate + UDP-N-acetylmuramoyl-L-alanyl-D-gamma-glutamyl-meso-2,6-diaminopimelate  (cytosol)
   Genes: k141_44_63 or k141_53_17

17. Murein lytic transglycosylase (murein3p3p) (periplasm)
   Two linked disacharide tripeptide murein units (uncrosslinked, middle of chain) -> 2 N-Acetyl-D-glucosamine(anhydrous)N-Acetylmuramyl-tripeptide  (periplasm)
   Genes: k141_59_3

Subsystem: Murein Recycling